Valine Biosynthesis (SMP0394605, PW404840)

Organism: Oxalobacter formigenes HOxBLS
Category: Metabolite Pathway / Metabolic
Propagated by homology from SMP0000832

Summary
The pathway of valine biosynthesis starts with pyruvic acid interacting with a hydrogen ion through a acetolactate synthase / acetohydroxybutanoate synthase or a acetohydroxybutanoate synthase / acetolactate synthase resulting in the release of carbon dioxide and (S)-2-acetolactate. The latter compound then interacts with a hydrogen ion through an NADPH driven acetohydroxy acid isomeroreductase resulting in the release of a NADP and an (R) 2,3-dihydroxy-3-methylvalerate. The latter compound is then dehydrated by a dihydroxy acid dehydratase resulting in the release of water and isovaleric acid. Isovaleric acid interacts with an L-glutamic acid through a Valine Transaminase resulting in a oxoglutaric acid and an L-valine. L-valine is then transported into the periplasmic space through a L-valine efflux transporter.